Organism: Homo sapiens
Category: Metabolic

## Description
A triglyceride (TG, triacylglycerol, TAG, or triacylglyceride) is an ester derived from glycerol and three fatty acids. Triglycerides are the main constituents of body fat in humans and other animals, as well as vegetable fat. They are also present in the blood to enable the bidirectional transference of adipose fat and blood glucose from the liver, and are a major component of human skin oils. (Wikipedia) De novo biosynthesis of triglycerides is also known as the phosphatidic acid pathway, and it is mainly associated with the liver and adipose tissue. All membrane-localized enzymes are coloured dark green in the image. First, dihydroxyacetone phosphate (or glycerone phosphate) from glycolysis is used by the cytosolic enzyme glycerol-3-phosphate dehydrogenase [NAD(+)] to synthesize sn-glycerol 3-phosphate. Second, the mitochondrial outer membrane enzyme glycerol-3-phosphate acyltransferase esterifies an acyl-group to the sn-1 position of sn-glycerol 3-phosphate to form 1-acyl-sn-glycerol 3-phosphate (lysophosphatidic acid or LPA). The next three steps are localized to the endoplasmic reticulum membrane. The enzyme 1-acyl-sn-glycerol-3-phosphate acyltransferase converts LPA into phosphatidic acid (1,2-diacyl-sn-glycerol 3-phosphate) by esterifying an acyl-group to the sn-2 position of the glycerol backbone. Next, magnesium-dependent phosphatidate phosphatase catalyzes the conversion of phosphatidic acid into diacylglycerol. Last, the enzyme diacylglycerol O-acyltransferase synthesizes triacylglycerol from diacylglycerol and a fatty acyl-CoA.

## Reactions and transport
1. NADH + Dihydroxyacetone phosphate + Hydrogen Ion => NAD + Glycerol 3-phosphate; catalysed by Glycerol-3-phosphate dehydrogenase [NAD(+)], cytoplasmic (GPD1)
2. Heneicosanoyl-CoA + Glycerol 3-phosphate => Coenzyme A + LPA(21:0/0:0); catalysed by Glycerol-3-phosphate acyltransferase 1, mitochondrial (GPAM)
3. Isopentadecanoyl-CoA + LPA(21:0/0:0) => Coenzyme A + PA(21:0/i-15:0); catalysed by 1-acyl-sn-glycerol-3-phosphate acyltransferase alpha (AGPAT1)
4. Water + PA(21:0/i-15:0) => DG(21:0/i-15:0/0:0) + Phosphate; catalysed by Phosphatidate phosphatase LPIN1 (LPIN1)
5. Lauroyl-CoA + DG(21:0/i-15:0/0:0) => Coenzyme A + TG(21:0/i-15:0/12:0); catalysed by Diacylglycerol O-acyltransferase 1 (DGAT1)

## Linked pathways
Glycolysis via Dihydroxyacetone phosphate

## Proteins
Glycerol-3-phosphate acyltransferase 1, mitochondrial (GPAM, Q9HCL2); Glycerol-3-phosphate dehydrogenase [NAD(+)], cytoplasmic (GPD1, P21695); 1-acyl-sn-glycerol-3-phosphate acyltransferase alpha (AGPAT1, Q99943); Diacylglycerol O-acyltransferase 1 (DGAT1, O75907); Phosphatidate phosphatase LPIN1 (LPIN1, Q14693)

## Metabolites
Coenzyme A; DG(21:0/i-15:0/0:0); Dihydroxyacetone phosphate; Glycerol 3-phosphate; Heneicosanoyl-CoA; Hydrogen Ion; Isopentadecanoyl-CoA; LPA(21:0/0:0); Lauroyl-CoA; NAD; NADH; PA(21:0/i-15:0); Phosphate; TG(21:0/i-15:0/12:0); Water

## References
PMID 18238778, PMID 21873652, PMID 16214399, PMID 8944226, PMID 24549054, PMID 7772607, PMID 14702039, PMID 17974005

Pathway: De Novo Triacylglycerol Biosynthesis TG(21:0/i-15:0/12:0) (SMP0035751, PW036653)